EMBL GEMs Mycobacterium vanbaalenii PYR 1: Putative Transporters
Organism: Mycobacterium vanbaalenii PYR 1
5 reactions and 1 gene.
The model file names no subsystems; reactions are grouped by the subsystem or pathway that their identifiers have in BiGG, VMH, KEGG or MetaCyc, so a group may be only a fragment of its pathway.

reaction | equation | compartment | EC | gene rule | PMID
Cyanate transport via proton symport | Cyanate [extracellular space] + H+ [extracellular space] => Cyanate [cytosol] + H+ [cytosol] | several | - | WP_086008411.1 | -
D-glucarate transport via proton symport, reversible | D-Glucarate [extracellular space] + H+ [extracellular space] <=> D-Glucarate [cytosol] + H+ [cytosol] | several | - | - | -
3-hydroxycinnamic acid transport via proton symport, reversible | 3-hydroxycinnamic acid [extracellular space] + H+ [extracellular space] <=> 3-hydroxycinnamic acid [cytosol] + H+ [cytosol] | several | - | - | -
3-(3-hydroxyphenyl)propionate transport via proton symport, reversible | 3-(3-hydroxy-phenyl)propionate [extracellular space] + H+ [extracellular space] <=> 3-(3-hydroxy-phenyl)propionate [cytosol] + H+ [cytosol] | several | - | - | -
3-phenylpropionate transport via proton symport, reversible | H+ [extracellular space] + Phenylpropanoate [extracellular space] <=> H+ [cytosol] + Phenylpropanoate [cytosol] | several | - | - | -